One subsystem of Gut microbiome atlas model msp_0040, a genome-scale metabolic model of Bacteroides massiliensis (metagenomic species pangenome msp_0040): 18 reactions.
The model file names no subsystems; reactions are grouped by the subsystem or pathway that their identifiers have in BiGG, VMH, KEGG or MetaCyc, so a group may be only a fragment of its pathway.

- ATP + H+ + L-Tyrosine + tRNA(Tyr) => PPi + AMP + L-Tyrosyl-tRNA(Tyr) in the cytosol. L-Tyrosine:tRNA(Tyr) ligase (AMP-forming) (EC 6.1.1.1), no gene assigned.
- ATP + L-Alanine + H+ + tRNA(Ala) => PPi + AMP + L-Alanyl-tRNA in the cytosol. L-Alanine:tRNA(Ala) ligase (AMP-forming) (EC 6.1.1.7), no gene assigned.
- ATP + L-Arginine + H+ + tRNA(Arg) => PPi + AMP + L-Arginyl-tRNA in the cytosol. L-Arginine:tRNA(Arg) ligase (AMP-forming) (EC 6.1.1.19), no gene assigned.
- ATP + H+ + L-Asparagine + tRNA(Asn) => PPi + AMP + Asn-tRNA(Asn) in the cytosol. L-Asparagine:tRNA(Asn) ligase (AMP-forming) (EC 6.1.1.22), no gene assigned.
- ATP + H+ + L-Cysteine + tRNA(Cys) => PPi + AMP + L-Cysteinyl-tRNA(Cys) in the cytosol. L-Cysteine:tRNA(Cys) ligase (AMP-forming) (EC 6.1.1.16), no gene assigned.
- ATP + L-Glutamine + H+ + tRNA(Gln) => PPi + AMP + Gln-tRNA(Gln) in the cytosol. L-Glutamine:tRNA(Gln) ligase (AMP-forming) (EC 6.1.1.18), no gene assigned.
- ATP + Glycine + H+ + tRNA(Gly) => PPi + AMP + Glycyl-tRNA(Gly) in the cytosol. Glycine:tRNA(Gly) ligase (AMP-forming) (EC 6.1.1.14), no gene assigned.
- ATP + H+ + L-Histidine + tRNA(His) => PPi + AMP + L-Histidyl-tRNA(His) in the cytosol. L-Histidine:tRNA(His) ligase (AMP-forming) (EC 6.1.1.21), no gene assigned.
- ATP + H+ + L-Isoleucine + tRNA(Ile) => PPi + AMP + L-Isoleucyl-tRNA(Ile) in the cytosol. L-Isoleucine:tRNA(Ile) ligase (AMP-forming) (EC 6.1.1.5), no gene assigned.
- ATP + H+ + L-Leucine + tRNA(Leu) => PPi + AMP + L-Leucyl-tRNA in the cytosol. L-Leucine:tRNA(Leu) ligase (AMP-forming) (EC 6.1.1.4), no gene assigned.
- ATP + L-Methionine + H+ + tRNA(Met) => PPi + AMP + L-Methionyl-tRNA in the cytosol. L-Methionine:tRNAMet ligase (AMP-forming) (EC 6.1.1.10), no gene assigned.
- ATP + L-Phenylalanine + H+ + tRNA(Phe) => PPi + AMP + L-Phenylalanyl-tRNA(Phe) in the cytosol. L-Phenylalanine:tRNA(Ala) ligase (AMP-forming) (EC 6.1.1.20), no gene assigned.
- ATP + H+ + L-Proline + tRNA(Pro) => PPi + AMP + L-Prolyl-tRNA(Pro) in the cytosol. L-Proline:tRNA(Pro) ligase (AMP-forming) (EC 6.1.1.15), no gene assigned.
- ATP + L-Serine + tRNA(Ser) => PPi + AMP + L-Seryl-tRNA(Ser) in the cytosol. L-Serine:tRNA(Ser) ligase (AMP-forming) (EC 6.1.1.11), no gene assigned.
- ATP + L-Threonine + tRNA(Thr) => PPi + AMP + L-Threonyl-tRNA(Thr) in the cytosol. L-Threonine:tRNA(Thr) ligase (AMP-forming) (EC 6.1.1.3), no gene assigned.
- ATP + L-Tryptophan + H+ + tRNA(Trp) => PPi + AMP + L-Tryptophanyl-tRNA(Trp) in the cytosol. L-Tryptophan -tRNA(Trp) ligase (AMP-forming) (EC 6.1.1.2), no gene assigned.
- ATP + H+ + L-Valine + tRNA(Val) => PPi + AMP + L-Valyl-tRNA(Val) in the cytosol. L-Valine:tRNAVal ligase (AMP-forming) (EC 6.1.1.9), no gene assigned.
- ATP + L-Aspartate + H+ + tRNA(Asp) => PPi + AMP + L-Aspartyl-tRNA(Asp) in the cytosol. L-Aspartate:tRNA(Asp) ligase (AMP-forming) (EC 6.1.1.12, 6.1.1.23), no gene assigned.

Subsystem: Aminoacyl-tRNA biosynthesis